One subsystem of Salmonella_4 (cgj-tang/MAMBO_MCMC_run), a genome-scale metabolic model of an organism or community that the file does not name: 3 reactions and 2 genes.
The model file names no subsystems; reactions are grouped by the subsystem or pathway that their identifiers have in BiGG, VMH, KEGG or MetaCyc, so a group may be only a fragment of its pathway.

1. L-Idonate:NADP oxidoreductase, EC 1.1.1.128, 1.1.1.264
   NADP + L-Idonate <=> NADPH + H+ + 5-Dehydrogluconate  (cytosol_0)
   Genes: kb|g.1630.peg.1647

2. L-Idonate:NAD oxidoreductase, EC 1.1.1.264, 1.1.1.366
   NAD + L-Idonate <=> NADH + H+ + 5-Dehydrogluconate  (cytosol_0)
   Genes: kb|g.1630.peg.1647

3. D-Gluconate:NADP+ 5-oxidoreductase, EC 1.1.1.69
   NADP + GLCN <=> NADPH + H+ + 5-Dehydrogluconate  (cytosol_0)
   Genes: kb|g.1630.peg.1533

Genes: kb|g.1630.peg.1647, kb|g.1630.peg.1533

Subsystem: L-idonate degradation